One subsystem of bin_024 (David-Lee86/min-com-choc), a genome-scale metabolic model of an organism or community that the file does not name: 5 reactions and 9 genes.

1. D-glycero-D-manno-heptose 7-phosphate aldose-ketose-isomerase
   D-sedoheptulose 7-phosphate -> D-glycero-D-manno-heptose 7-phosphate  (cytosol)
   Genes: (bin_024_contig9_22430_22861_+) or (bin_024_contig9_22924_23073_+)

2. ATP:D-glycero-beta-D-manno-heptose 7-phosphate 1-phosphotransferase
   D-glycero-D-manno-heptose 7-phosphate + ATP -> H+ + D-glycero-β-D-manno-heptose 1,7-bisphosphate + ADP  (cytosol)
   Genes: bin_024_contig65_192822_194243_-

3. D-glycero-D-manno-heptose 1,7-bisphosphate phosphatase
   D-glycero-β-D-manno-heptose 1,7-bisphosphate + H2O -> D-glycero-β-D-manno-heptose 1-phosphate + phosphate  (cytosol)
   Genes: (bin_024_contig96_14143_14754_+) or (bin_024_contig96_14775_15359_+) or (bin_024_contig52_37548_37964_-) or (bin_024_contig52_37048_37551_-) or (bin_024_contig52_36764_36994_-)

4. D-glycero-D-manno-hepose 1-phosphate adenyltransferase
   H+ + D-glycero-β-D-manno-heptose 1-phosphate + ATP -> ADP-D-glycero-β-D-manno-heptose + diphosphate  (cytosol)
   Genes: bin_024_contig65_192822_194243_-

5. ADP-D-glycero-D-manno-heptose 6-epimerase
   ADP-D-glycero-β-D-manno-heptose -> ADP-L-glycero-β-D-manno-heptose  (cytosol)
   Genes: bin_024_contig66_22925_23905_+

Genes: bin_024_contig65_192822_194243_-, bin_024_contig96_14143_14754_+, bin_024_contig96_14775_15359_+, bin_024_contig52_37548_37964_-, bin_024_contig52_37048_37551_-, bin_024_contig52_36764_36994_-, bin_024_contig66_22925_23905_+, bin_024_contig9_22430_22861_+, bin_024_contig9_22924_23073_+

Subsystem: ADP-L-glycero-beta-D-manno-heptose biosynthesis